Glyoxylate Metabolism in Escherichia coli str. Sanji (genome 1441627.14)
Subsystem of BiGGr 1441627_14, a genome-scale metabolic model of Escherichia coli str. Sanji (genome 1441627.14). It holds 5 reactions and 4 genes.
The model file names no subsystems; reactions are grouped by the subsystem or pathway that their identifiers have in BiGG, VMH, KEGG or MetaCyc, so a group may be only a fragment of its pathway.

- ATP(4-) + D-glycerate => 3-phosphonato-D-glycerate(3-) + ADP(3-) + hydron in the cytosol. glycerate kinase (EC 2.7.1.31), encoded by CNLHDLOB_00585. Rhea 23516.
- 2 glyoxylate + hydron => 2-hydroxy-3-oxopropanoate + CO2 in the cytosol. glyoxalate carboligase (EC 4.1.1.47), encoded by CNLHDLOB_00578. Rhea 10136.
- glyoxylate + hydron + NADH(2-) => glycolate + NAD(1-) in the cytosol. Glycolate dehydrogenase (NAD) (EC 1.1.1.26, 1.1.1.29, 1.1.1.79), encoded by CNLHDLOB_03675 or CNLHDLOB_01094. Rhea 18229.
- glyoxylate + hydron + NADPH(4-) => glycolate + NADP(3-) in the cytosol. Glycolate dehydrogenase (NADP) (EC 1.1.1.79), encoded by CNLHDLOB_01094 or CNLHDLOB_03675. Rhea 10992.
- dehydroglycinate + H2O + hydron => glyoxylate + ammonium in the cytosol. Dehydroglycine Hydratase, spontaneous (no gene). Rhea 33347.

Genes: CNLHDLOB_00578, CNLHDLOB_03675, CNLHDLOB_01094, CNLHDLOB_00585